One subsystem of Bifidobacterium_pseudolongum (ChildrenGutMicrobialGEMs), a genome-scale metabolic model of Bifidobacterium pseudolongum: 18 reactions.

- H2O + Phosphoenolpyruvate + D-Erythrose4-phosphate <=> H+ + Phosphate + DAHP in the cyrosol. Phosphoenolpyruvate:D-erythrose-4-phosphate (EC 2.5.1.54), no gene assigned.
- DAHP <=> H+ + Phosphate + 5-Dehydroquinate in the cyrosol. 2-Dehydro-3-deoxy-D-arabino-heptonate 7-phosphate phosphate-lyase (EC 4.2.3.4), no gene assigned.
- 5-Dehydroquinate <=> H2O + 3-Dehydroshikimate in the cyrosol. 3-Dehydroquinate hydro-lyase (EC 4.2.1.10), no gene assigned.
- NADP + Shikimate <=> H+ + NADPH + 3-Dehydroshikimate in the cyrosol. Shikimate:NADP+ 5-oxidoreductase (EC 1.1.1.25), no gene assigned.
- NAD + Pretyrosine => CO2 + NADH + L-Tyrosine in the cyrosol. L-arogenate:NAD+ oxidoreductase (EC 1.3.1.43), no gene assigned.
- H+ + 1-(2-carboxyphenylamino)-1-deoxyribulose 5-phosphate <=> CO2 + H2O + Indoleglycerol phosphate in the cyrosol. 1-(2-Carboxyphenylamino)-1-deoxy-D-ribulose-5-phosphate (EC 4.1.1.48), no gene assigned.
- Indoleglycerol phosphate <=> Glyceraldehyde3-phosphate + indol in the cyrosol. (1S,2R)-1-C-(indol-3-yl)glycerol 3-phosphate (EC 4.1.2.8), no gene assigned.
- indol + L-Serine => H2O + L-Tryptophan in the cyrosol. L-Serine hydro-lyase (adding indoleglycerol-phosphate) (EC 4.2.1.122), no gene assigned.
- Pretyrosine + Oxaloacetate <=> L-Aspartate + Prephenate in the cyrosol. L-Aspartate:2-oxoglutarate aminotransferase (EC 2.6.1.57), no gene assigned.
- H+ + Prephenate => CO2 + H2O + Phenylpyruvate in the cyrosol. Prephenate hydro-lyase (decarboxylating) (EC 4.2.1.51), no gene assigned.
- NADP + Pretyrosine => CO2 + NADPH + L-Tyrosine in the cyrosol. L-arogenate:NAD+ oxidoreductase (EC 1.3.1.43), no gene assigned.
- ATP + Shikimate <=> ADP + 3-phosphoshikimate in the cyrosol. ATP:shikimate 3-phosphotransferase (EC 2.7.1.71), no gene assigned.
- Phosphoenolpyruvate + 3-phosphoshikimate <=> H+ + Phosphate + 5-O--1-Carboxyvinyl-3-phosphoshikimate in the cyrosol. Phosphoenolpyruvate:3-phosphoshikimate (EC 2.5.1.19), no gene assigned.
- 5-O--1-Carboxyvinyl-3-phosphoshikimate <=> H+ + Phosphate + Chorismate in the cyrosol. 5-O-(1-Carboxyvinyl)-3-phosphoshikimate phosphate-lyase (EC 4.2.3.5), no gene assigned.
- NH3 + Chorismate <=> H+ + H2O + Pyruvate + Anthranilate in the cyrosol. Chorismate pyruvate-lyase (amino-accepting) (EC 4.1.3.27), no gene assigned.
- PPi + N-5-phosphoribosyl-anthranilate <=> PRPP + Anthranilate in the cyrosol. N-(5-Phospho-D-ribosyl)anthranilate:pyrophosphate (EC 2.4.2.18), no gene assigned.
- L-Glutamine + Chorismate => H+ + Pyruvate + L-Glutamate + Anthranilate in the cyrosol. Chorismate pyruvate-lyase (amino-accepting) (EC 4.1.3.27), no gene assigned.
- 1-(2-carboxyphenylamino)-1-deoxyribulose 5-phosphate => N-5-phosphoribosyl-anthranilate in the cyrosol. N-(5-Phospho-beta-D-ribosyl)anthranilate ketol-isomerase (EC 5.3.1.24), encoded by unknown gene.

Subsystem: Phenylalanine, tyrosine and tryptophan biosynthesis